C_beijerinckii_13821 (DriesClose/Validation-PaRMMoSaHN): oxalate degradation III
Organism: an organism or community that the file does not name
4 reactions and 3 genes.

1. Glyoxylate:NADP+ oxidoreductase (CoA-oxalylating), EC 1.2.1.17
   Glyoxalate + NADP + CoA <-> NADPH + Oxalyl-CoA  (cytosol)
   Genes: EGBHEG_04120

2. Succinyl-CoA:oxalate CoA-transferase, EC 2.8.3.2
   H+ + Oxalate + Succinyl-CoA <-> Succinate + Oxalyl-CoA  (cytosol)

3. oxalyl-CoA carboxy-lyase (formyl-CoA-forming), EC 4.1.1.8
   H+ + Oxalyl-CoA -> CO2 + Formyl-CoA  (cytosol)
   Genes: EGBHEG_05630 or EGBHEG_23935

4. Formyl-CoA hydrolase, EC 3.1.2.10
   H2O + Formyl-CoA -> 2 H+ + CoA + Formate  (cytosol)

Genes: EGBHEG_04120, EGBHEG_05630, EGBHEG_23935